One subsystem of acIB-AMD-7 (joshamilton/Hamilton_acI_2017), a genome-scale metabolic model of an organism or community that the file does not name: 10 reactions and 11 genes.
The model file names no subsystems; reactions are grouped by the subsystem or pathway that their identifiers have in BiGG, VMH, KEGG or MetaCyc, so a group may be only a fragment of its pathway.

1. GTP 7,8-8,9-dihydrolase, EC 3.5.4.16
   GTP => Formamidopyrimidine nucleoside triphosphate  (cytosol)
   Genes: acIB-AMD-7_CDS_1501 or acIB-AMD-7_CDS_1346

2. Formamidopyrimidine nucleoside triphosphate 7,8-8,9-dihydrolase, EC 3.5.4.16
   Formamidopyrimidine nucleoside triphosphate <=> Formate + 2,5-Diaminopyrimidine nucleoside triphosphate  (cytosol)
   Genes: acIB-AMD-7_CDS_1501 or acIB-AMD-7_CDS_1346

3. GTP 7,8-8,9-dihydrolase, EC 3.5.4.16
   2,5-Diaminopyrimidine nucleoside triphosphate <=> 2,5-Diamino-6-(5'-triphosphoryl-3',4'-trihydroxy-2'-oxopentyl)- amino-4-oxopyrimidine  (cytosol)
   Genes: acIB-AMD-7_CDS_1501 or acIB-AMD-7_CDS_1346

4. 2-Amino-4-hydroxy-6-(erythro-1,2,3-trihydroxypropyl), EC 3.5.4.16
   2,5-Diamino-6-(5'-triphosphoryl-3',4'-trihydroxy-2'-oxopentyl)- amino-4-oxopyrimidine => 7,8-Dihydroneopterin 3'-triphosphate  (cytosol)
   Genes: acIB-AMD-7_CDS_1501 or acIB-AMD-7_CDS_1346

5. 2-Amino-4-hydroxy-6-(D-erythro-1,2,3-trihydroxypropyl)-7,8-, EC 4.1.2.25
   Dihydroneopterin <=> Glycolaldehyde + 6-hydroxymethyl dihydropterin  (cytosol)
   Genes: acIB-AMD-7_CDS_1499 or acIB-AMD-7_CDS_1348

6. 2-Amino-4-hydroxy-6-hydroxymethyl-7,8-dihydropteridine:4-, EC 2.5.1.15
   ABEE + 6-hydroxymethyl dihydropterin <=> Dihydropteroate  (cytosol)
   Genes: acIB-AMD-7_CDS_1347 or acIB-AMD-7_CDS_1500

7. ATP:2-amino-4-hydroxy-6-hydroxymethyl-7,8-dihydropteridine, EC 2.7.6.3
   6-hydroxymethyl dihydropterin <=> 2-Amino-4-hydroxy-6-hydroxymethyl-7-8-dihydropteridinediphosphate  (cytosol)
   Genes: acIB-AMD-7_CDS_1349 or acIB-AMD-7_CDS_1498

8. 2-Amino-4-hydroxy-6-hydroxymethyl-7,8-dihydropteridine-, EC 2.5.1.15
   ABEE + 2-Amino-4-hydroxy-6-hydroxymethyl-7-8-dihydropteridinediphosphate => Dihydropteroate  (cytosol)
   Genes: acIB-AMD-7_CDS_1347 or acIB-AMD-7_CDS_1500

9. chorismate:L-glutamine aminotransferase, EC 2.6.1.85
   Chorismate <=> ADC  (cytosol)
   Genes: acIB-AMD-7_CDS_1421 or acIB-AMD-7_CDS_1037 or acIB-AMD-7_CDS_1037

10. 4-amino-4-deoxychorismate pyruvate-lyase, EC 4.1.3.38
   ADC => Pyruvate + ABEE  (cytosol)
   Genes: acIB-AMD-7_CDS_1422

Genes: acIB-AMD-7_CDS_1501, acIB-AMD-7_CDS_1346, acIB-AMD-7_CDS_1422, acIB-AMD-7_CDS_1347, acIB-AMD-7_CDS_1500, acIB-AMD-7_CDS_1499, acIB-AMD-7_CDS_1348, acIB-AMD-7_CDS_1349, acIB-AMD-7_CDS_1498, acIB-AMD-7_CDS_1421, acIB-AMD-7_CDS_1037

Subsystem: Folate biosynthesis